Pentose phosphate pathway in Deinococcus radiopugnans
Subsystem of KBase model GCF_000800395.1, a genome-scale metabolic model of Deinococcus radiopugnans. It holds 17 reactions and 21 genes.
The model file names no subsystems; reactions are grouped by the subsystem or pathway that their identifiers have in BiGG, VMH, KEGG or MetaCyc, so a group may be only a fragment of its pathway.

1. D-gluconate hydro-lyase (2-dehydro-3-deoxy-D-gluconate-forming), EC 4.2.1.140, 4.2.1.39
   GLCN → H2O + 2-keto-3-deoxygluconate  (cytosol)
   Genes: QR90_RS08790

2. ATP:2-dehydro-3-deoxy-D-gluconate 6-phosphotransferase, EC 2.7.1.178, 2.7.1.45
   ATP + 2-keto-3-deoxygluconate ⇌ ADP + H+ + 2-Keto-3-deoxy-6-phosphogluconate  (cytosol)
   Genes: QR90_RS08805

3. 2-dehydro-3-deoxy-D-gluconate-6-phosphate D-glyceraldehyde-3-phosphate-lyase, EC 4.1.2.-, 4.1.2.14
   2-Keto-3-deoxy-6-phosphogluconate ⇌ Pyruvate + Glyceraldehyde3-phosphate  (cytosol)
   Genes: QR90_RS08810 and QR90_RS08795

4. sedoheptulose-7-phosphate:D-glyceraldehyde-3-phosphate glyceronetransferase, EC 2.2.1.2
   Glyceraldehyde3-phosphate + Sedoheptulose7-phosphate ⇌ D-fructose-6-phosphate + D-Erythrose4-phosphate  (cytosol)
   Genes: QR90_RS01885

5. 2-deoxy-D-ribose-5-phosphate acetaldehyde-lyase (D-glyceraldehyde-3-phosphate-forming), EC 4.1.2.4
   deoxyribose-5-phosphate ⇌ Acetaldehyde + Glyceraldehyde3-phosphate  (cytosol)
   Genes: QR90_RS01695

6. Sedoheptulose-7-phosphate:D-glyceraldehyde-3-phosphate glycolaldehyde transferase, EC 2.2.1.1
   Glyceraldehyde3-phosphate + Sedoheptulose7-phosphate ⇌ ribose-5-phosphate + D-Xylulose5-phosphate  (cytosol)
   Genes: QR90_RS01990

7. D-ribose-5-phosphate aldose-ketose-isomerase, EC 5.3.1.6
   ribose-5-phosphate ⇌ D-Ribulose5-phosphate  (cytosol)
   Genes: QR90_RS15080

8. D-Ribulose-5-phosphate 3-epimerase, EC 5.1.3.1
   D-Ribulose5-phosphate ⇌ D-Xylulose5-phosphate  (cytosol)
   Genes: QR90_RS14515 and QR90_RS07465

9. ATP:D-ribose 5-phosphotransferase, EC 2.7.1.15
   ATP + D-Ribose ⇌ ADP + H+ + ribose-5-phosphate  (cytosol)
   Genes: QR90_RS08165 and QR90_RS14440 and QR90_RS06160

10. ATP:D-ribose-5-phosphate diphosphotransferase, EC 2.7.6.1
   ATP + ribose-5-phosphate ⇌ AMP + H+ + PRPP  (cytosol)
   Genes: QR90_RS03225

11. D-Ribose 1,5-phosphomutase, EC 5.4.2.2, 5.4.2.7
   Ribose 1-phosphate ⇌ ribose-5-phosphate  (cytosol)
   Genes: QR90_RS01305

12. 2-Deoxy-D-ribose 1-phosphate 1,5-phosphomutase, EC 5.4.2.7
   deoxyribose-1-phosphate ⇌ deoxyribose-5-phosphate  (cytosol)
   Genes: QR90_RS01305

13. Deoxyribokinase, EC 2.7.1.15
   ADP + H+ + deoxyribose-5-phosphate ⇌ ATP + Thyminose  (cytosol)
   Genes: QR90_RS08165 and QR90_RS14440 and QR90_RS06160

14. ATP:D-Gluconate 6-phosphotransferase, EC 2.7.1.12
   ATP + GLCN ⇌ ADP + H+ + 6-Phospho-D-gluconate  (cytosol)
   Genes: QR90_RS03445 and QR90_RS08815

15. 6-Phospho-D-gluconate:NADP+ 2-oxidoreductase (decarboxylating), EC 1.1.1.351, 1.1.1.44
   NADP + 6-Phospho-D-gluconate → NADPH + CO2 + D-Ribulose5-phosphate  (cytosol)
   Genes: QR90_RS09135 and QR90_RS09005

16. beta-D-Glucose-6-phosphate:NADP+ 1-oxoreductase, EC 1.1.1.49
   NADP + beta-D-Glucose 6-phosphate ⇌ NADPH + H+ + 6-phospho-D-glucono-1-5-lactone  (cytosol)
   Genes: QR90_RS09140

17. 6-Phospho-D-glucono-1,5-lactone lactonohydrolase, EC 3.1.1.31
   H2O + 6-phospho-D-glucono-1-5-lactone → H+ + 6-Phospho-D-gluconate  (cytosol)
   Genes: QR90_RS09150

Genes: QR90_RS08790, QR90_RS08810, QR90_RS08795, QR90_RS15080, QR90_RS08165, QR90_RS14440, QR90_RS06160, QR90_RS08805, QR90_RS14515, QR90_RS07465, QR90_RS09150, QR90_RS01885, QR90_RS01305, QR90_RS01695, QR90_RS03225, QR90_RS09135, QR90_RS09005, QR90_RS01990, QR90_RS03445, QR90_RS08815, QR90_RS09140